Peptide metabolism in Streptococcus pneumoniae GA43257
Subsystem of AGORA2 Streptococcus pneumoniae GA43257, a genome-scale metabolic model of Streptococcus pneumoniae GA43257, version 2.01. It holds 18 reactions and 2 genes.

- L-alanyl-L-aspartate + Water <-> L-alanine + L-aspartate in the cytosol. Hydrolysis of L-alanyl-L-aspartate (EC 3.4.11.23), encoded by CN15_RS06970 or CN15_RS04310.
- L-alanyl-L-glutamine + Water <-> L-alanine + L-glutamine in the cytosol. Hydrolysis of L-alanyl-L-glutamine (EC 3.4.11.23), encoded by CN15_RS06970 or CN15_RS04310.
- L-alanyl-L-glutamate + Water <-> L-alanine + L-glutamate in the cytosol. Hydrolysis of L-alanyl-L-glutamate (EC 3.4.11.23), encoded by CN15_RS06970 or CN15_RS04310.
- L-alanylglycine + Water <-> L-alanine + Glycine in the cytosol. Hydrolysis of L-alanylglycine (EC 3.4.11.23), encoded by CN15_RS06970 or CN15_RS04310.
- L-alanyl-L-histidine + Water <-> L-alanine + L-histidine in the cytosol. Hydrolysis of L-alanyl-L-histidine (EC 3.4.11.23), encoded by CN15_RS06970 or CN15_RS04310.
- L-alanyl-L-leucine + Water <-> L-alanine + L-leucine in the cytosol. Hydrolysis of L-alanyl-L-leucine (EC 3.4.11.23), encoded by CN15_RS06970 or CN15_RS04310.
- L-alanyl-L-threonine + Water <-> L-alanine + L-threonine in the cytosol. Hydrolysis of L-alanyl-L-threonine (EC 3.4.11.23), encoded by CN15_RS06970 or CN15_RS04310.
- Water + L-methionyl-L-alanine <-> L-alanine + L-methionine in the cytosol. Hydrolysis of L-methionyl-L-alanine (EC 3.4.11.23), encoded by CN15_RS06970 or CN15_RS04310.
- Glycyl-L-methionine + Water <-> Glycine + L-methionine in the cytosol. Hydrolysis of Glycyl-L-methionine (EC 3.4.11.23), encoded by CN15_RS06970 or CN15_RS04310.
- Glycyl-L-asparagine + Water <-> L-asparagine + Glycine in the cytosol. Hydrolysis of Glycyl-L-asparagine (EC 3.4.11.23), encoded by CN15_RS06970 or CN15_RS04310.
- Glycyl-L-aspartate + Water <-> L-aspartate + Glycine in the cytosol. Hydrolysis of Glycyl-L-aspartate (EC 3.4.11.23), encoded by CN15_RS06970 or CN15_RS04310.
- Glycyl-L-glutamine + Water <-> L-glutamine + Glycine in the cytosol. Hydrolysis of Glycyl-L-glutamine (EC 3.4.11.23), encoded by CN15_RS06970 or CN15_RS04310.
- Glycyl-L-glutamate + Water <-> L-glutamate + Glycine in the cytosol. Hydrolysis of Glycyl-L-glutamate (EC 3.4.11.23), encoded by CN15_RS06970 or CN15_RS04310.
- Glycylleucine + Water <-> Glycine + L-leucine in the cytosol. Hydrolysis of Glycylleucine (EC 3.4.11.2), encoded by CN15_RS06970 or CN15_RS04310.
- Glycylphenylalanine + Water <-> Glycine + L-phenylalanine in the cytosol. Hydrolysis of Glycylphenylalanine (EC 3.4.11.2), encoded by CN15_RS06970 or CN15_RS04310.
- Glycylproline + Water <-> Glycine + L-proline in the cytosol. Hydrolysis of Prolylglycine (EC 3.4.13.18), encoded by CN15_RS06970 or CN15_RS04310.
- Glycyl-L-tyrosine + Water <-> Glycine + L-tyrosine in the cytosol. Hydrolysis of Glycyl-L-tyrosine (EC 3.4.11.23), encoded by CN15_RS06970 or CN15_RS04310.
- Gly-Cys + Water -> L-cysteine + Glycine in the cytosol. Gly-Cys aminopeptidase, encoded by CN15_RS06970 or CN15_RS04310.

Genes: CN15_RS06970, CN15_RS04310